Pathway: Polycyclic aromatic hydrocarbon degradation - Mycobacterium intracellulare ATCC 13950
KEGG pathway mia00624
Organism: Mycobacterium intracellulare ATCC 13950 (Prokaryotes > Bacteria > Actinomycetota > Mycobacterium)
Projected from a reference pathway through KEGG orthologs, so not all of it need apply to this organism.
Class: Metabolism > Xenobiotics biodegradation and metabolism

[Reactions]
4,5-Dihydroxyphthalate => 3,4-Dihydroxybenzoate. 4,5-Dihydroxyphthalate <=> 3,4-Dihydroxybenzoate + CO2 (R01635, EC 4.1.1.55). Catalysed by 4,5-dihydroxyphthalate decarboxylase: OCU_15170.
3,4-Dihydroxybenzoate => 3-Carboxy-cis,cis-muconate. 3,4-Dihydroxybenzoate + Oxygen <=> 3-Carboxy-cis,cis-muconate (R01631, EC 1.13.11.3). Catalysed by protocatechuate 3,4-dioxygenase, alpha subunit: OCU_33340; protocatechuate 3,4-dioxygenase, beta subunit: OCU_33350.
4-Hydroxyphthalate => 3-Hydroxybenzoate. 4-Hydroxyphthalate <=> 3-Hydroxybenzoate + CO2 (R05375, EC 4.1.1.55). Catalysed by 4,5-dihydroxyphthalate decarboxylase: OCU_15170.
1-Hydroxy-2-naphthoate => (3Z)-4-(2-Carboxyphenyl)-2-oxobut-3-enoate. 1-Hydroxy-2-naphthoate + Oxygen <=> (3Z)-4-(2-Carboxyphenyl)-2-oxobut-3-enoate (R07657, EC 1.13.11.38). Catalysed by 1-hydroxy-2-naphthoate dioxygenase: OCU_15280.
